# Carbon fixation in photosynthetic organisms - Wolbachia endosymbiont of Diaphorina citri
KEGG pathway wenc00710
Organism: Wolbachia endosymbiont of Diaphorina citri (Prokaryotes > Bacteria > Alphaproteobacteria > Wolbachia)
Genes are placed on KEGG's reference pathway by orthology. The organism may not use every step.
Only part of this genome's gene assignments is listed here.
Class: Metabolism > Energy metabolism

## Reactions
- 3-Phospho-D-glyceroyl phosphate => D-Glyceraldehyde 3-phosphate. D-Glyceraldehyde 3-phosphate + Orthophosphate + NAD+ <=> 3-Phospho-D-glyceroyl phosphate + NADH + H+ (R01061, EC 1.2.1.12). Catalysed by glyceraldehyde 3-phosphate dehydrogenase (phosphorylating): gap (FK497_00390).
- D-Glyceraldehyde 3-phosphate + Glycerone phosphate => D-Fructose 1,6-bisphosphate. D-Fructose 1,6-bisphosphate <=> Glycerone phosphate + D-Glyceraldehyde 3-phosphate (R01068, EC 4.1.2.13). Catalysed by fructose-bisphosphate aldolase, class I: FK497_02015.
- D-Fructose 1,6-bisphosphate => D-Fructose 6-phosphate. D-Fructose 1,6-bisphosphate + H2O <=> D-Fructose 6-phosphate + Orthophosphate (R00762, EC 3.1.3.11). Catalysed by fructose-1,6-bisphosphatase II: glpX (FK497_07165).
- D-Fructose 6-phosphate + D-Glyceraldehyde 3-phosphate <=> D-Erythrose 4-phosphate + D-Xylulose 5-phosphate (R01067, EC 2.2.1.1). Catalysed by transketolase: tkt (FK497_01015).
- D-Erythrose 4-phosphate + Glycerone phosphate => Sedoheptulose 1,7-bisphosphate. Sedoheptulose 1,7-bisphosphate <=> Glycerone phosphate + D-Erythrose 4-phosphate (R01829, EC 4.1.2.13). Catalysed by fructose-bisphosphate aldolase, class I: FK497_02015.
- D-Erythrose 4-phosphate + D-Fructose 6-phosphate => Sedoheptulose 7-phosphate + D-Glyceraldehyde 3-phosphate. Sedoheptulose 7-phosphate + D-Glyceraldehyde 3-phosphate <=> D-Erythrose 4-phosphate + D-Fructose 6-phosphate (R08575, EC 2.2.1.2). Catalysed by transaldolase: fsa (FK497_01645).
- Sedoheptulose 7-phosphate + D-Glyceraldehyde 3-phosphate <=> D-Ribose 5-phosphate + D-Xylulose 5-phosphate (R01641, EC 2.2.1.1). Catalysed by transketolase: tkt.
- D-Xylulose 5-phosphate => D-Ribulose 5-phosphate. D-Ribulose 5-phosphate <=> D-Xylulose 5-phosphate (R01529, EC 5.1.3.1). Catalysed by ribulose-phosphate 3-epimerase: FK497_02975.
- Oxaloacetate => (S)-Malate. (S)-Malate + NAD+ <=> Oxaloacetate + NADH + H+ (R00342, EC 1.1.1.37). Catalysed by malate dehydrogenase: mdh (FK497_02370).
